GCA_000742135.1 (dienerlab/2026_strain_course): 1,4-dichlorobenzene degradation
Organism: an organism or community that the file does not name
15 reactions and 18 genes.

1. 4-Carboxymethylenebut-2-en-4-olide lactonohydrolase, EC 3.1.1.45
   H2O + 4-Carboxymethylenebut-2-en-4-olide => H+ + Maleylacetate  (cytosol)
   Genes: KN046818_1_4808

2. 3-oxoadipate:NAD+ oxidoreductase, EC 1.3.1.32
   H+ + NADH + Maleylacetate => NAD + 3-Oxoadipate  (cytosol)
   Genes: KN046818_1_1027 or KN046818_1_1071 or KN046818_1_1491 or KN046818_1_1497 or KN046818_1_1904 or KN046818_1_1945 or KN046818_1_1952 or KN046818_1_2089 or KN046818_1_2340 or KN046818_1_2345 or KN046818_1_3190 or KN046818_1_3591 or KN046818_1_374 or KN046818_1_389 or KN046818_1_706 or KN046818_1_84

3. 3-oxoadipate:NADP+ oxidoreductase, EC 1.3.1.32
   H+ + NADPH + Maleylacetate => NADP + 3-Oxoadipate  (cytosol)
   Genes: KN046818_1_1027 or KN046818_1_1071 or KN046818_1_1491 or KN046818_1_1497 or KN046818_1_1904 or KN046818_1_1945 or KN046818_1_1952 or KN046818_1_2089 or KN046818_1_2340 or KN046818_1_2345 or KN046818_1_3190 or KN046818_1_3591 or KN046818_1_374 or KN046818_1_389 or KN046818_1_706 or KN046818_1_84

4. 5-fluoromuconolactone lactonohydrolase, EC 3.1.1.45
   H2O + 5-Fluoromuconolactone <=> 2 H+ + Maleylacetate + F-  (cytosol)
   Genes: KN046818_1_4808

5. 4-fluoromuconolactone lactonohydrolase, EC 3.1.1.45
   H2O + 4-Fluoromuconolactone <=> 2 H+ + Maleylacetate + F-  (cytosol)
   Genes: KN046818_1_4808

6. 2,4-Dichloro-2,5-dihydro-5-oxofuran-2-acetate lyase (decyclizing), EC 5.5.1.11
   3,5-Dichloro-2,5-dihydro-2-oxofuran-5-acetate <=> H+ + 2,4-Dichloro-cis,cis-muconate  (cytosol)
   Genes: KN046818_1_2293

7. rxn03694, EC 5.5.1.11
   2,4-Dichloro-cis,cis-muconate <=> Cl- + trans-2-Chlorodienelactone  (cytosol)
   Genes: KN046818_1_2293

8. Protoanemonin lactonohydrolase, EC 3.1.1.45
   H2O + Protoanemonin => H+ + cis-Acetylacrylate  (cytosol)
   Genes: KN046818_1_4808

9. rxn03801, EC 3.1.1.45
   H2O + cis-2-Chlorodienelactone => H+ + 2-Chloromaleylacetate  (cytosol)
   Genes: KN046818_1_4808

10. 4-carboxymethylenebut-2-en-4-olide lactonohydrolase, EC 3.1.1.45
   H2O + 2,5-Dichloro-carboxymethylenebut-2-en-4-olide => H+ + 2,5-Dichloro-4-oxohex-2-enedioate  (cytosol)
   Genes: KN046818_1_4808

11. 4-carboxymethylenebut-2-en-4-olide lactonohydrolase, EC 3.1.1.45
   H2O + trans-4-Carboxymethylenebut-2-en-4-olide => H+ + Maleylacetate  (cytosol)
   Genes: KN046818_1_4808

12. 2,3,5-trichlorodienelactone lactonohydrolase, EC 3.1.1.45
   H2O + 2,3,5-Trichlorodienelactone => H+ + 2,3,5-Trichloromaleylacetate  (cytosol)
   Genes: KN046818_1_4808

13. dienelactone hydrolase, EC 3.1.1.45
   H2O + 3-Chloro-2-methyldienelactone => H+ + 3-Chloro-2-methylmaleylacetate  (cytosol)
   Genes: KN046818_1_4808

14. dienelactone hydrolase, EC 3.1.1.45
   H2O + 2-Chloro-5-methyl-cis-dienelactone => H+ + 2-Chloro-5-methylmaleylacetate  (cytosol)
   Genes: KN046818_1_4808

15. maleylacetate reductase, EC 1.3.1.32
   H+ + NADH + 5-Methylmaleylacetate => NAD + 2-Methyl-3-oxoadipate  (cytosol)
   Genes: KN046818_1_1027 or KN046818_1_1071 or KN046818_1_1491 or KN046818_1_1497 or KN046818_1_1904 or KN046818_1_1945 or KN046818_1_1952 or KN046818_1_2089 or KN046818_1_2340 or KN046818_1_2345 or KN046818_1_3190 or KN046818_1_3591 or KN046818_1_374 or KN046818_1_389 or KN046818_1_706 or KN046818_1_84

Genes: KN046818_1_1027, KN046818_1_1071, KN046818_1_1491, KN046818_1_1497, KN046818_1_1904, KN046818_1_1945, KN046818_1_1952, KN046818_1_2089, KN046818_1_2340, KN046818_1_2345, KN046818_1_3190, KN046818_1_3591, KN046818_1_374, KN046818_1_389, KN046818_1_706, KN046818_1_84, KN046818_1_4808, KN046818_1_2293